1163741.3 (emmamglass/PATHGENN): Glycerophospholipid metabolism
Organism: Helicobacter pylori Shi169
15 reactions and 10 genes.
The model file names no subsystems; reactions are grouped by the subsystem or pathway that their identifiers have in BiGG, VMH, KEGG or MetaCyc, so a group may be only a fragment of its pathway.
The model names genes by KEGG entries, such as lbj:LBJ_1632. These are probably homologs, not this organism's own genes.

reaction | equation | compartment | EC | gene rule | PMID
Phsophatidyl-L-serine carboxy-lyase | ps_BS + H+ <=> Phosphatidylethanolamine + CO2 | cytosol | 4.1.1.65 | lbj:LBJ_1632 or hhq:HPSH169_06750 | -
Phosphatidylethanolamine phosphatidohydrolase | H2O + Phosphatidylethanolamine <=> H+ + Aminoethanol + 1,2-diacyl-sn-glycerol 3-phosphate | cytosol | 3.1.4.4 | hmr:Hipma_0927 | -
Phosphatidylcholine phosphatidohydrolase | Lecithin + H2O <=> Choline + H+ + 1,2-diacyl-sn-glycerol 3-phosphate | cytosol | 3.1.4.4 | hmr:Hipma_0927 | -
CTP:phosphatidate cytidyltransferase | CTP + 1,2-diacyl-sn-glycerol 3-phosphate <=> PPi + CDP-diacylglycerol | cytosol | 2.7.7.41 | hhq:HPSH169_01240 | -
CDPdiacylglycerol:sn-glycerol-3-phosphate 3-phosphatidyltransferase | Glycerol-3-phosphate + CDP-diacylglycerol <=> Phosphatidylglycerophosphate + CMP + H+ | cytosol | 2.7.8.5 | hhq:HPSH169_02345 | -
Phosphatidylglycerophosphate phosphohydrolase | H2O + Phosphatidylglycerophosphate <=> Phosphate + Phosphatidylglycerol | cytosol | 3.1.3.27 | hhq:HPSH169_03780 | -
cardiolipin synthase | 2 Phosphatidylglycerol <=> Glycerol + Cardiolipin | cytosol | 2.7.8.- | acit:HPK19_19135 | -
CDPdiacylglycerol phosphatidylhydrolase | H2O + CDP-diacylglycerol <=> CMP + 2 H+ + 1,2-diacyl-sn-glycerol 3-phosphate | cytosol | 3.6.1.26 | hhq:HPSH169_04455 | -
Phosphatidylethanolamine 2-acylhydrolase | H2O + Phosphatidylethanolamine <=> L-2-Lysophosphatidylethanolamine + Carboxylic acid + H+ | cytosol | 3.1.1.4 | hhq:HPSH169_02570 | -
Phosphatidylserine 1-acylhydrolase | H2O + ps_BS <=> 2-Acyl-sn-glycero-3-phosphoserine + Carboxylic acid + H+ | cytosol | 3.1.1.32 | hhq:HPSH169_02570 | -
Phosphatidylethanolamine 1-acylhydrolase | H2O + Phosphatidylethanolamine <=> L-1-Lysophosphatidylethanolamine + Carboxylic acid + H+ | cytosol | 3.1.1.32 | hhq:HPSH169_02570 | -
1.1.1.8-RXN | NAD + Glycerol-3-phosphate <=> NADH + H+ + Glycerone-phosphate | cytosol | 1.1.1.8, 1.1.1.94 | hhq:HPSH169_04890 | -
Glycerol-3-Phosphate Dehydrogenase (Nad(P)+)-(Nadp) | NADP + Glycerol-3-phosphate <=> NADPH + H+ + Glycerone-phosphate | cytosol | 1.1.1.94 | hhq:HPSH169_04890 | -
Phosphatidylcholine 2-acylhydrolase | H2O + Lecithin <=> 2-Lysolecithin + Fatty acid + H+ | cytosol | 3.1.1.4 | hhq:HPSH169_02570 | -
Phosphatidylcholine 1-acylhydrolase | H2O + Lecithin <=> 3-Lysolecithin + H+ + Fatty acid | cytosol | 3.1.1.32 | hhq:HPSH169_02570 | -

Genes: lbj:LBJ_1632, hhq:HPSH169_06750, hhq:HPSH169_02345, hmr:Hipma_0927, hhq:HPSH169_03780, hhq:HPSH169_04890, hhq:HPSH169_01240, hhq:HPSH169_04455, acit:HPK19_19135, hhq:HPSH169_02570